One subsystem of TBhypometabat3180Balanced (celawson87/reverseEcology), a genome-scale metabolic model of an organism or community that the file does not name: 3 reactions and 1 gene.

reaction | equation | compartment | EC | gene rule | PMID
D-Glucose-6-phosphate ketol-isomerase | D-glucose-6-phosphate <=> D-fructose-6-phosphate | cytoplasm | 5.3.1.9 | kb|g.234898.CDS.580 | -
beta-D-Glucose 6-phosphate ketol-isomerase | beta-D-Glucose 6-phosphate <=> D-fructose-6-phosphate | cytoplasm | 5.3.1.9 | kb|g.234898.CDS.580 | -
alpha-D-Glucose 6-phosphate ketol-isomerase | D-glucose-6-phosphate <=> beta-D-Glucose 6-phosphate | cytoplasm | 5.1.3.15, 5.3.1.9 | kb|g.234898.CDS.580 | -

Subsystem: Glycolysis and Gluconeogenesis, including Archaeal enzymes|Formaldehyde assimilation: Ribulose monophosphate pathway|Glycolysis and Gluconeogenesis|Sucrose Metabolism